Sulfur relay system - Mycobacterium avium subsp. paratuberculosis E1
KEGG pathway mavi04122
Organism: Mycobacterium avium subsp. paratuberculosis E1 (Prokaryotes > Bacteria > Actinomycetota > Mycobacterium)
Genes are placed on KEGG's reference pathway by orthology. The organism may not use every step.
Class: Genetic Information Processing > Folding, sorting and degradation

[Interactions and regulation (reference wiring, genes placed by orthology)]
* RC58_03625 [iscS] activates RC58_01810 [TST]/RC58_08890 [TST]/RC58_15980 [TST].
* RC58_15135 [moaD] binds RC58_02305 [moeZR].
* RC58_15135 [moaD] activates RC58_15145 [MOCS2B].
* RC58_03625 [iscS] activates RC58_02305 [moeZR].
* RC58_03625 [iscS] activates RC58_10635 [thiI].

[Genes]
* RC58_03625: cysteine desulfurase [K04487; EC 2.8.1.7]
* RC58_01810: thiosulfate sulfurtransferase [K01011; EC 2.8.1.1, 2.8.1.2]
* RC58_08890: thiosulfate sulfurtransferase [K01011; EC 2.8.1.1, 2.8.1.2]
* RC58_15980: thiosulfate sulfurtransferase [K01011; EC 2.8.1.1, 2.8.1.2]
* RC58_03630: thiouridylase [K00566; EC 2.8.1.13]
* RC58_15145: molybdenum cofactor biosynthesis protein MoaE [K03635; EC 2.8.1.12]
* RC58_15135: thiamine biosynthesis protein ThiS [K03636]
* RC58_02305: molybdopterin biosynthesis-like protein MoeZ [K21147; EC 2.7.7.80, 2.7.7.-, 2.8.1.11, 2.8.1.-]
* RC58_15155: molybdenum cofactor biosynthesis protein MoaC [K03637; EC 4.6.1.17]
* RC58_10635: thiamine biosynthesis protein ThiI [K03151; EC 2.8.1.4]
* RC58_19940: thiamine biosynthesis protein ThiS [K03154]
